Pathway: Terpenoid backbone biosynthesis - Bacillus anthracis CDC 684
KEGG pathway bah00900
Organism: Bacillus anthracis CDC 684 (Prokaryotes > Bacteria > Bacilli > Bacillus)
Genes are placed on KEGG's reference pathway by orthology. The organism may not use every step.
Class: Metabolism > Metabolism of terpenoids and polyketides

Terpenoids, also known as isoprenoids, are a large class of natural products consisting of isoprene (C5) units. There are two biosynthetic pathways, the mevalonate pathway and the non-mevalonate pathway or the MEP/DOXP pathway, for the terpenoid building blocks: isopentenyl diphosphate (IPP) and dimethylallyl diphosphate (DMAPP). The action of prenyltransferases then generates higher-order building blocks: geranyl diphosphate (GPP), farsenyl diphosphate (FPP), and geranylgeranyl diphosphate (GGPP), which are the precursors of monoterpenoids (C10), sesquiterpenoids (C15), and diterpenoids (C20), respectively. Condensation of these building blocks gives rise to the precursors of sterols (C30) and carotenoids (C40). The MEP/DOXP pathway is absent in higher animals and fungi, but in green plants the MEP/DOXP and mevalonate pathways co-exist in separate cellular compartments. The MEP/DOXP pathway, operating in the plastids, is responsible for the formation of essential oil monoterpenes and linalyl acetate, some sesquiterpenes, diterpenes, and carotenoids and phytol. The mevalonate pathway, operating in the cytosol, gives rise to triterpenes, sterols, and most sesquiterpenes.

## C5 isoprenoid biosynthesis, non-mevalonate pathway (module M00096, complete in this genome)
1. D-Glyceraldehyde 3-phosphate + Pyruvate <=> 1-Deoxy-D-xylulose 5-phosphate. Pyruvate + D-Glyceraldehyde 3-phosphate <=> 1-Deoxy-D-xylulose 5-phosphate + CO2 (R05636, EC 2.2.1.7). Catalysed by 1-deoxy-D-xylulose-5-phosphate synthase: dxs (BAMEG_4436).
2. 1-Deoxy-D-xylulose 5-phosphate => 2-C-Methyl-D-erythritol 4-phosphate. 2-C-Methyl-D-erythritol 4-phosphate + NADP+ <=> 1-Deoxy-D-xylulose 5-phosphate + NADPH + H+ (R05688, EC 1.1.1.267). Catalysed by 1-deoxy-D-xylulose-5-phosphate reductoisomerase: dxr1 (BAMEG_1219), dxr2 (BAMEG_0673).
3. 2-C-Methyl-D-erythritol 4-phosphate => 4-(Cytidine 5'-diphospho)-2-C-methyl-D-erythritol. 2-C-Methyl-D-erythritol 4-phosphate + CTP <=> 4-(Cytidine 5'-diphospho)-2-C-methyl-D-erythritol + Diphosphate (R05633, EC 2.7.7.60). Catalysed by 2-C-methyl-D-erythritol 4-phosphate cytidylyltransferase: ispD (BAMEG_0101).
4. 4-(Cytidine 5'-diphospho)-2-C-methyl-D-erythritol => 2-Phospho-4-(cytidine 5'-diphospho)-2-C-methyl-D-erythritol. 4-(Cytidine 5'-diphospho)-2-C-methyl-D-erythritol + ATP <=> 2-Phospho-4-(cytidine 5'-diphospho)-2-C-methyl-D-erythritol + ADP (R05634, EC 2.7.1.148). Catalysed by 4-diphosphocytidyl-2-C-methyl-D-erythritol kinase: ispE (BAMEG_0054).
5. 2-Phospho-4-(cytidine 5'-diphospho)-2-C-methyl-D-erythritol => 2-C-Methyl-D-erythritol 2,4-cyclodiphosphate. 2-Phospho-4-(cytidine 5'-diphospho)-2-C-methyl-D-erythritol <=> 2-C-Methyl-D-erythritol 2,4-cyclodiphosphate + CMP (R05637, EC 4.6.1.12). Catalysed by 2-C-methyl-D-erythritol 2,4-cyclodiphosphate synthase: ispF (BAMEG_0102).
6. 2-C-Methyl-D-erythritol 2,4-cyclodiphosphate => 1-Hydroxy-2-methyl-2-butenyl 4-diphosphate. 2-C-Methyl-D-erythritol 2,4-cyclodiphosphate + 2 Reduced ferredoxin <=> 1-Hydroxy-2-methyl-2-butenyl 4-diphosphate + H2O + 2 Oxidized ferredoxin (R08689, EC 1.17.7.1). Catalysed by (E)-4-hydroxy-3-methylbut-2-enyl-diphosphate synthase: ispG (BAMEG_4540). Alternatively: 1-Hydroxy-2-methyl-2-butenyl 4-diphosphate + H2O + Oxidized flavodoxin <=> 2-C-Methyl-D-erythritol 2,4-cyclodiphosphate + Reduced flavodoxin (R10859, EC 1.17.7.3). Catalysed by (E)-4-hydroxy-3-methylbut-2-enyl-diphosphate synthase: ispG.
7. 1-Hydroxy-2-methyl-2-butenyl 4-diphosphate => Isopentenyl diphosphate. 1-Hydroxy-2-methyl-2-butenyl 4-diphosphate + 2 Reduced ferredoxin + 2 H+ <=> Isopentenyl diphosphate + 2 Oxidized ferredoxin + H2O (R05884, EC 1.17.7.4). Catalysed by 4-hydroxy-3-methylbut-2-en-1-yl diphosphate reductase: ispH (BAMEG_4550).
8. Isopentenyl diphosphate <=> Dimethylallyl diphosphate (R01123, EC 5.3.3.2). Catalysed by isopentenyl-diphosphate Delta-isomerase: BAMEG_3073.

## C10-C20 isoprenoid biosynthesis, bacteria (module M00364, complete in this genome)
1. Dimethylallyl diphosphate + Isopentenyl diphosphate => Geranyl diphosphate. Dimethylallyl diphosphate + Isopentenyl diphosphate <=> Diphosphate + Geranyl diphosphate (R01658, EC 2.5.1.1). Catalysed by geranylgeranyl diphosphate synthase, type II: ispA (BAMEG_4437).
2. Geranyl diphosphate + Isopentenyl diphosphate => trans,trans-Farnesyl diphosphate. Geranyl diphosphate + Isopentenyl diphosphate <=> Diphosphate + trans,trans-Farnesyl diphosphate (R02003, EC 2.5.1.10). Catalysed by geranylgeranyl diphosphate synthase, type II: ispA.
3. trans,trans-Farnesyl diphosphate + Isopentenyl diphosphate => Geranylgeranyl diphosphate. trans,trans-Farnesyl diphosphate + Isopentenyl diphosphate <=> Diphosphate + Geranylgeranyl diphosphate (R02061, EC 2.5.1.29). Catalysed by geranylgeranyl diphosphate synthase, type II: ispA.

## Further reactions
  Acetyl-CoA <=> Acetoacetyl-CoA. 2 Acetyl-CoA <=> CoA + Acetoacetyl-CoA (R00238, EC 2.3.1.9). Catalysed by acetyl-CoA C-acetyltransferase: BAMEG_4280, BAMEG_0946, BAMEG_5633.
  1-Hydroxy-2-methyl-2-butenyl 4-diphosphate => Dimethylallyl diphosphate. Dimethylallyl diphosphate + 2 Oxidized ferredoxin + H2O <=> 1-Hydroxy-2-methyl-2-butenyl 4-diphosphate + 2 Reduced ferredoxin + 2 H+ (R08210, EC 1.17.7.4). Catalysed by 4-hydroxy-3-methylbut-2-en-1-yl diphosphate reductase: ispH.
  trans,trans-Farnesyl diphosphate => di-trans,poly-cis-Undecaprenyl diphosphate. trans,trans-Farnesyl diphosphate + 8 Isopentenyl diphosphate <=> di-trans,poly-cis-Undecaprenyl diphosphate + 8 Diphosphate (R06447, EC 2.5.1.31). Catalysed by undecaprenyl diphosphate synthase: uppS (BAMEG_0671).
  trans,trans-Farnesyl diphosphate => all-trans-Heptaprenyl diphosphate. trans,trans-Farnesyl diphosphate + 4 Isopentenyl diphosphate <=> all-trans-Heptaprenyl diphosphate + 4 Diphosphate (R09247, EC 2.5.1.30). Catalysed by heptaprenyl diphosphate synthase component 1: BAMEG_3060; heptaprenyl diphosphate synthase component 2: hepT (BAMEG_3058).

## Compounds on the reference map, across all species
Pyruvate; Acetyl-CoA; D-Glyceraldehyde 3-phosphate; Isopentenyl diphosphate; Dimethylallyl diphosphate; Acetoacetyl-CoA; Geranyl diphosphate; Geranylgeranyl diphosphate; (S)-3-Hydroxy-3-methylglutaryl-CoA; (R)-Mevalonate; trans,trans-Farnesyl diphosphate; (R)-5-Phosphomevalonate; (2E,6E)-Farnesol; (R)-5-Diphosphomevalonate; all-trans-Hexaprenyl diphosphate; cis-1,4-Polyisoprene; 2-trans,6-trans-Farnesal; all-trans-Nonaprenyl diphosphate; all-trans-Octaprenyl diphosphate; all-trans-Heptaprenyl diphosphate; Protein C-terminal S-farnesyl-L-cysteine; di-trans,poly-cis-Undecaprenyl diphosphate; Protein C-terminal S-farnesyl-L-cysteine methyl ester; Phytyl diphosphate; ditrans,polycis-Polyprenyl diphosphate; Polyprenol; 2-C-Methyl-D-erythritol 4-phosphate; 4-(Cytidine 5'-diphospho)-2-C-methyl-D-erythritol; 2-Phospho-4-(cytidine 5'-diphospho)-2-C-methyl-D-erythritol; 1-Deoxy-D-xylulose 5-phosphate; 2-C-Methyl-D-erythritol 2,4-cyclodiphosphate; 1-Hydroxy-2-methyl-2-butenyl 4-diphosphate; Isoprene; 2-cis,6-trans-Farnesyl diphosphate; all-trans-Decaprenyl diphosphate; trans,octacis-Decaprenyl diphosphate; Farnesylcysteine; 2-cis,6-cis-Farnesyl diphosphate; tritrans,heptacis-Undecaprenyl diphosphate; trans,polycis-Polyprenyl diphosphate; S-Farnesyl protein; trans,trans-Farnesyl phosphate; Isopentenyl phosphate; (R)-Mevalonate 3-phosphate; (R)-Mevalonate 3,5-bisphosphate; trans-Anhydromevalonate 5-phosphate

## Modules complete in this genome
  C10-C20 isoprenoid biosynthesis, bacteria (M00364)
  C5 isoprenoid biosynthesis, non-mevalonate pathway (M00096)

## Related pathways
  Glycolysis / Gluconeogenesis; Ubiquinone and other terpenoid-quinone biosynthesis; Cysteine and methionine metabolism
